Achromobacter xylosoxidans GCA_001299215.1 (cristalzucsd/Achromobacter_xylosoxidans), a genome-scale metabolic model of Achromobacter xylosoxidans: subsystems with one or two reactions
The model file names no subsystems; reactions are grouped by the subsystem or pathway that their identifiers have in BiGG, VMH, KEGG or MetaCyc, so a group may be only a fragment of its pathway.

- H2O + CO2 <-> H+ + Bicarbonate in the cytoplasm. HCO3 equilibration reaction (EC 4.2.1.1), encoded by G_CUK07478__46__1 [CUK07478.1] or G_CUK02361__46__1 [CUK02361.1].
Subsystem: Butanoate metabolism

- O2 + 2 H2O + Urate -> Hydrogen peroxide + CO2 + Allantoin in the cytoplasm. Uricase (EC 1.7.3.3), encoded by G_CUK11102__46__1 [CUK11102.1].
Subsystem: Nucleotides and nucleic acids

- NAD+ + H2O + Betaine aldehyde -> 2 H+ + Glycine betaine + NADH in the cytoplasm. Betaine-aldehyde dehydrogenase (EC 1.2.1.8), encoded by G_CUJ91717__46__1 [CUJ91717.1].
Subsystem: Glycine, serine and threonine metabolism

- NADP+ + H2O + Betaine aldehyde -> 2 H+ + Glycine betaine + NADPH in the cytoplasm. Betaine-aldehyde dehydrogenase (EC 1.2.1.8), encoded by G_CUJ91717__46__1 [CUJ91717.1].
Subsystem: Alternate Carbon and Nitrogen source, Amines and Polyamines Metabolism

- Hydrogen cyanide + Thiosulfate -> Thiocyanate + H+ + Sulfite in the cytoplasm. Cyanide sulfurtransferase (EC 2.8.1.1), encoded by G_CUK10116__46__1 [CUK10116.1] or G_CUK07159__46__1 [CUK07159.1].
Subsystem: Sulfite metabolism

- 2 H+ + 2 Superoxide anion -> O2 + Hydrogen peroxide in the cytoplasm. Superoxide dismutase (EC 1.15.1.1), encoded by G_CUJ87267__46__1 [CUJ87267.1] or G_CUJ87267__46__1 [CUJ87267.1] or G_CUJ84103__46__1 [CUJ84103.1] or G_CUJ93709__46__1 [CUJ93709.1].
- 2 Hydrogen peroxide -> O2 + 2 H2O in the cytoplasm. Catalase (EC 1.11.1.21, 1.11.1.6), encoded by G_CUJ82299__46__1 [CUJ82299.1] or G_CUK20702__46__1 [CUK20702.1] or G_CUK20702__46__1 [CUK20702.1] or G_CUJ99358__46__1 [CUJ99358.1] or G_CUJ99358__46__1 [CUJ99358.1].
Subsystem: ROS Detoxification

- NAD+ + Choline -> H+ + Betaine aldehyde + NADH in the cytoplasm. Choline dehydrogenase (EC 1.1.1.1), encoded by G_CUK05222__46__1 [CUK05222.1] or G_CUJ90415__46__1 [CUJ90415.1] or G_CUJ99595__46__1 [CUJ99595.1].
Subsystem: Other Amino Acid Metabolism

- S-Adenosyl-L-methionine + Trans-Aconitate -> S-Adenosyl-L-homocysteine + E-3-carboxy-2-pentenedioate 6-methyl ester in the cytoplasm. Trans-aconitate methyltransferase (EC 2.1.1.144), encoded by G_CUJ95685__46__1 [CUJ95685.1].
- Trans-Aconitate <-> Cis-Aconitate in the cytoplasm. Aconitate isomerase (spontaneous) (EC 5.3.3.7), spontaneous (no gene).
Subsystem: Alternate Carbon

- ATP + H2O -> H+ + ADP + Phosphate in the cytoplasm. ATP maintenance requirement (EC 3.6.1.5, 3.6.3.34, 3.6.3.20, 3.6.3.53, 3.6.3.8, 3.6.3.32, 3.6.4.12, 3.6.3.48, 3.6.3.40, 3.6.3.9, 3.6.3.23, 3.6.3.22, 3.6.3.54, 3.6.3.1, 3.6.1.8, 3.6.3.29, 3.6.3.17, 3.6.3.50, 3.6.3.39, 3.6.3.19, 3.6.3.4, 3.6.3.35, 3.6.3.16, 3.6.4.4, 3.6.3.37, 3.6.4.8, 3.6.3.31, 3.6.3.6, 3.6.4.5, 3.6.3.52, 3.6.3.2, 3.6.3.14, 3.6.3.51, 3.6.3.25, 3.6.3.38, 3.6.3.33, 3.6.3.43, 3.6.4.10, 3.6.4.13, 3.6.3.3, 3.6.3.10, 3.6.3.24, 3.6.3.44, 3.6.3.15, 3.6.3.5, 3.6.1.3, 3.6.1.15, 3.6.4.2, 3.6.4.3, 3.6.3.42, 3.6.3.11, 3.6.3.28, 3.6.3.30, 3.6.4.1, 3.6.4.11, 3.6.3.47, 3.6.4.6, 3.6.3.36, 3.6.3.21, 3.6.3.12, 3.6.3.18, 3.6.3.26, 3.6.3.27, 3.6.3.7, 3.6.4.9, 3.6.4.7, 3.6.3.46, 3.6.3.41, 3.6.3.49), no gene assigned.
- ATP + H2O -> H+ + ADP + Phosphate in the cytoplasm. Nucleoside-triphosphatase (ATP) (EC 3.6.1.5, 3.6.3.34, 3.6.3.20, 3.6.3.53, 3.6.3.8, 3.6.3.32, 3.6.4.12, 3.6.3.48, 3.6.3.40, 3.6.3.9, 3.6.3.23, 3.6.3.22, 3.6.3.54, 3.6.3.1, 3.6.1.8, 3.6.3.29, 3.6.3.17, 3.6.3.50, 3.6.3.39, 3.6.3.19, 3.6.3.4, 3.6.3.35, 3.6.3.16, 3.6.4.4, 3.6.3.37, 3.6.4.8, 3.6.3.31, 3.6.3.6, 3.6.4.5, 3.6.3.52, 3.6.3.2, 3.6.3.14, 3.6.3.51, 3.6.3.25, 3.6.3.38, 3.6.3.33, 3.6.3.43, 3.6.4.10, 3.6.4.13, 3.6.3.3, 3.6.3.10, 3.6.3.24, 3.6.3.44, 3.6.3.15, 3.6.3.5, 3.6.1.3, 3.6.1.15, 3.6.4.2, 3.6.4.3, 3.6.3.42, 3.6.3.11, 3.6.3.28, 3.6.3.30, 3.6.4.1, 3.6.4.11, 3.6.3.47, 3.6.4.6, 3.6.3.36, 3.6.3.21, 3.6.3.12, 3.6.3.18, 3.6.3.26, 3.6.3.27, 3.6.3.7, 3.6.4.9, 3.6.4.7, 3.6.3.46, 3.6.3.41, 3.6.3.49), encoded by G_CUK10479__46__1 [CUK10479.1] or G_CUK19916__46__1 [CUK19916.1].
Subsystem: Biomass and maintenance functions

- ATP + H2O + Selenide -> Phosphate + AMP + Selenophosphate in the cytoplasm. Selenophosphate synthase (EC 2.7.9.3), encoded by G_CUK16349__46__1 [CUK16349.1].
Subsystem: Selenoamino acid metabolism

- Hydrogen peroxide + Reduced thioredoxin -> Oxidized thioredoxin + 2 H2O in the cytoplasm. Hydrogen peroxide reductase (thioredoxin) (EC 1.11.1.15, 1.11.1.16), encoded by (G_CUK12089__46__1 [CUK12089.1] and G_CUK12083__46__1 [CUK12083.1]) or G_CUK09653__46__1 [CUK09653.1] or G_CUK03754__46__1 [CUK03754.1] or G_CUK04457__46__1 [CUK04457.1] or G_CUJ84332__46__1 [CUJ84332.1] or G_CUK04333__46__1 [CUK04333.1].
Subsystem: Cofactor and Prosthetic Group Metabolism

- 2 Flavodoxin semi oxidized + NADPH -> 2 Flavodoxin reduced + H+ + NADP+ in the cytoplasm. Flavodoxin reductase (NADPH), encoded by G_CUK11869__46__1 [CUK11869.1].
Subsystem: Iron uptake and metabolism

- 3-Oxoadipyl-CoA + CoA -> Acetyl-CoA + Succinyl-CoA in the cytoplasm. 3-oxoadipyl-CoA thiolase (EC 2.3.1.16, 2.3.1.174), encoded by G_CUJ98499__46__1 [CUJ98499.1] or G_CUK17279__46__1 [CUK17279.1] or G_CUJ87199__46__1 [CUJ87199.1] or G_CUJ82806__46__1 [CUJ82806.1] or G_CUJ82762__46__1 [CUJ82762.1] or G_CUJ81177__46__1 [CUJ81177.1] or G_CUJ81161__46__1 [CUJ81161.1] or G_CUK21786__46__1 [CUK21786.1] or G_CUJ84125__46__1 [CUJ84125.1].
Subsystem: Benzoate degradation

- 2 Reduced glutathione + Hydrogen peroxide -> 2 H2O + Oxidized glutathione in the cytoplasm. Glutathione peridoxase (EC 1.11.1.9), encoded by G_CUK03754__46__1 [CUK03754.1].
Subsystem: Glutathione metabolism

- Hydroxymethylglutaryl CoA -> Acetyl-CoA + Acetoacetate in the cytoplasm. Hydroxymethylglutaryl-CoA lyase (EC 4.1.3.4), encoded by G_CUK01542__46__1 [CUK01542.1].
Subsystem: Terpenoid backbone biosynthesis

- H2O + FMN -> Phosphate + Riboflavin in the cytoplasm. Acid phosphatase (FMN) (EC 3.1.3.102, 3.1.3.2), encoded by G_CUJ81069__46__1 [CUJ81069.1].
Subsystem: Riboflavin metabolism